One subsystem of AGORA2 Bacillus cereus VDM062, a genome-scale metabolic model of Bacillus cereus VDM062, version 2.01: 6 reactions and 5 genes.

1. carbamate hydro-lyase, EC 4.2.1.104
   Cyanate + H2O -> Carbamate  (cytosol)
   Genes: IKS_RS03610 or WP_001081567.1
   MetaNetX MNXR17227

2. carbamate hydro-lyase, EC 4.2.1.104
   Carbamate + 2 H+ <-> CO2 + Ammonium  (cytosol)
   Genes: WP_001081567.1 or IKS_RS03610
   MetaNetX MNXR81877

3. Cyanate C-N-lyase
   Cyanate + H+ + Bicarbonate <-> Carbamate + CO2  (cytosol)
   Genes: WP_001081567.1 or IKS_RS03610

4. NADH:hydroxylamine oxidoreductase
   H2O + NAD+ + Ammonium <-> 2 H+ + Hydroxylamine + NADH  (cytosol)
   Genes: WP_002137545.1 or IKS_RS12050

5. nitric oxide dioxygenase, EC 1.14.12.17
   NADH + 2 Nitric oxide + 2 O2 -> H+ + NAD+ + 2 Nitrate  (cytosol)
   Genes: 1053250.3.4351_87.peg
   MetaNetX MNXR3849

6. nitric oxide dioxygenase, EC 1.14.12.17
   NADPH + 2 Nitric oxide + 2 O2 -> H+ + NADP+ + 2 Nitrate  (cytosol)
   Genes: 1053250.3.4351_87.peg
   MetaNetX MNXR3850

Genes: IKS_RS03610, WP_001081567.1, WP_002137545.1, IKS_RS12050, 1053250.3.4351_87.peg

Subsystem: Nitrogen metabolism